Halo_GEM_v1.1 (Halo-GEM): pyruvate decarboxylation to acetyl CoA
Organism: an organism that the file does not name
3 reactions and 6 genes.

- NAD+ + Pyruvate-dehydrogenase-dihydrolipoate -> NADH + H+ + Pyruvate-dehydrogenase-lipoate in the cytosol. lipoate acetyltransferase N6-(dihydrolipoyl)lysine:NAD+ oxidoreductase;dihydrolipoyl dehydrogenase;dihydrolipoamide dehydrogenase (EC 1.8.1.4), encoded by TD01GL001060 or TD01GL000554.
- H+ + Pyruvate + Pyruvate-dehydrogenase-lipoate -> CO2 + Pyruvate-dehydrogenase-acetylDHlipoyl in the cytosol. pyruvate:[dihydrolipoyllysine-residue acetyltransferase]-lipoyllysine 2-oxidoreductase;pyruvate dehydrogenase;pyruvate dehydrogenase (lipoamide) (EC 1.2.4.1), encoded by TD01GL003063 or TD01GL001381. KEGG R01699.
- CoA + Pyruvate-dehydrogenase-acetylDHlipoyl -> Acetyl-CoA + Pyruvate-dehydrogenase-dihydrolipoate in the cytosol. dihydrolipoamide acetyltransferase;dihydrolipoyllysine-residue acetyltransferase;lipoate acetyltransferase (EC 2.3.1.12), encoded by TD01GL003062 or TD01GL001380. KEGG R02569.

Genes: TD01GL001060, TD01GL000554, TD01GL003062, TD01GL001380, TD01GL003063, TD01GL001381